One subsystem of Limosilactobacillus_mucosae_MAG_02_testmultiplegenomes (TheMEMOLab/SalmonMicrobialGenomeAtlas_SMGA), a genome-scale metabolic model of Limosilactobacillus mucosae: 116 reactions and 90 genes.
The model file names no subsystems; reactions are grouped by the subsystem or pathway that their identifiers have in BiGG, VMH, KEGG or MetaCyc, so a group may be only a fragment of its pathway.

1. trehalose transport via PEP Pyr PTS
   Trehalose [extracellular space] + Phosphoenolpyruvate [cytosol] ⇌ Pyruvate [cytosol] + Alpha,alpha'-Trehalose 6-phosphate [cytosol]
   Genes: Limosilactobacillus_mucosae_MAG_02__testmultiplegenomes.RAST.CDS.969

2. N Acetyl D glucosamine transport via PEP Pyr PTS
   N-Acetyl-D-glucosamine [extracellular space] + Phosphoenolpyruvate [cytosol] ⇌ Pyruvate [cytosol] + N-Acetyl-D-glucosamine 6-phosphate [cytosol]
   Genes: Limosilactobacillus_mucosae_MAG_02__testmultiplegenomes.RAST.CDS.969

3. arbutin transport via PEP Pyr PTS
   Arbutin [extracellular space] + Phosphoenolpyruvate [cytosol] ⇌ Pyruvate [cytosol] + Arbutin 6-phosphate [cytosol]
   Genes: Limosilactobacillus_mucosae_MAG_02__testmultiplegenomes.RAST.CDS.969

4. cellobiose transport via PEP Pyr PTS
   Cellobiose [extracellular space] + Phosphoenolpyruvate [cytosol] ⇌ Pyruvate [cytosol] + 6-Phospho-beta-D-glucosyl-(1,4)-D-glucose [cytosol]
   Genes: Limosilactobacillus_mucosae_MAG_02__testmultiplegenomes.RAST.CDS.1229

5. D fructose transport via PEP Pyr PTS
   D-Fructose [extracellular space] + Phosphoenolpyruvate [cytosol] ⇌ Pyruvate [cytosol] + D-Fructose 1-phosphate [cytosol]
   Genes: Limosilactobacillus_mucosae_MAG_02__testmultiplegenomes.RAST.CDS.969

6. Galactitol transport via PEP Pyr PTS
   Galactitol [extracellular space] + Phosphoenolpyruvate [cytosol] ⇌ Pyruvate [cytosol] + Galactitol 1-phosphate [cytosol]
   Genes: Limosilactobacillus_mucosae_MAG_02__testmultiplegenomes.RAST.CDS.969 or Limosilactobacillus_mucosae_MAG_02__testmultiplegenomes.RAST.CDS.278 or Limosilactobacillus_mucosae_MAG_02__testmultiplegenomes.RAST.CDS.279

7. D glucosamine transport via PEP Pyr PTS
   D-Glucosamine [extracellular space] + Phosphoenolpyruvate [cytosol] ⇌ Pyruvate [cytosol] + D-Glucosamine 6-phosphate [cytosol]
   Genes: Limosilactobacillus_mucosae_MAG_02__testmultiplegenomes.RAST.CDS.969

8. maltose transport via PEP Pyr PTS
   Maltose [extracellular space] + Phosphoenolpyruvate [cytosol] ⇌ Pyruvate [cytosol] + Maltose 6'-phosphate [cytosol]
   Genes: Limosilactobacillus_mucosae_MAG_02__testmultiplegenomes.RAST.CDS.969

9. D mannose transport via PEP Pyr PTS
   D-Mannose [extracellular space] + Phosphoenolpyruvate [cytosol] ⇌ Pyruvate [cytosol] + D-Mannose 6-phosphate [cytosol]
   Genes: Limosilactobacillus_mucosae_MAG_02__testmultiplegenomes.RAST.CDS.969

10. mannitol transport via PEP Pyr PTS
   D-Mannitol [extracellular space] + Phosphoenolpyruvate [cytosol] ⇌ Pyruvate [cytosol] + D-Mannitol 1-phosphate [cytosol]
   Genes: Limosilactobacillus_mucosae_MAG_02__testmultiplegenomes.RAST.CDS.969

11. salicin transport via PEP Pyr PTS
   Salicin [extracellular space] + Phosphoenolpyruvate [cytosol] ⇌ Pyruvate [cytosol] + salc6p [cytosol]
   Genes: Limosilactobacillus_mucosae_MAG_02__testmultiplegenomes.RAST.CDS.969

12. sucrose transport via PEP Pyr PTS
   Sucrose [extracellular space] + Phosphoenolpyruvate [cytosol] ⇌ Pyruvate [cytosol] + Sucrose 6-phosphate [cytosol]
   Genes: (Limosilactobacillus_mucosae_MAG_02__testmultiplegenomes.RAST.CDS.1298 or Limosilactobacillus_mucosae_MAG_02__testmultiplegenomes.RAST.CDS.430) or (Limosilactobacillus_mucosae_MAG_02__testmultiplegenomes.RAST.CDS.1298 or Limosilactobacillus_mucosae_MAG_02__testmultiplegenomes.RAST.CDS.430) or Limosilactobacillus_mucosae_MAG_02__testmultiplegenomes.RAST.CDS.969 or (Limosilactobacillus_mucosae_MAG_02__testmultiplegenomes.RAST.CDS.430 or Limosilactobacillus_mucosae_MAG_02__testmultiplegenomes.RAST.CDS.1298)

13. D sorbitol transport via PEP Pyr PTS periplasm
   D-Sorbitol [extracellular space] + Phosphoenolpyruvate [cytosol] ⇌ Pyruvate [cytosol] + D-Sorbitol 6-phosphate [cytosol]
   Genes: Limosilactobacillus_mucosae_MAG_02__testmultiplegenomes.RAST.CDS.969

14. phosphate transporting ATPase, EC 3.6.3.27, 3.A.1.7.-, 7.3.2.1
   ATP [cytosol] + H2O [cytosol] + Phosphate [extracellular space] → H+ [cytosol] + ADP [cytosol] + 2 Phosphate [cytosol]
   Genes: Limosilactobacillus_mucosae_MAG_02__testmultiplegenomes.RAST.CDS.991 or Limosilactobacillus_mucosae_MAG_02__testmultiplegenomes.RAST.CDS.992 or (Limosilactobacillus_mucosae_MAG_02__testmultiplegenomes.RAST.CDS.994 or Limosilactobacillus_mucosae_MAG_02__testmultiplegenomes.RAST.CDS.62 or Limosilactobacillus_mucosae_MAG_02__testmultiplegenomes.RAST.CDS.61) or (Limosilactobacillus_mucosae_MAG_02__testmultiplegenomes.RAST.CDS.980 or Limosilactobacillus_mucosae_MAG_02__testmultiplegenomes.RAST.CDS.1513) or Limosilactobacillus_mucosae_MAG_02__testmultiplegenomes.RAST.CDS.993

15. Heme transport via ABC system
   ATP [cytosol] + H2O [cytosol] + Protoheme [extracellular space] ⇌ H+ [cytosol] + ADP [cytosol] + Phosphate [cytosol] + Protoheme [cytosol]
   Genes: unknown gene

16. choline transport via ABC system
   ATP [cytosol] + H2O [cytosol] + Choline [extracellular space] → H+ [cytosol] + ADP [cytosol] + Phosphate [cytosol] + Choline [cytosol]
   Genes: Limosilactobacillus_mucosae_MAG_02__testmultiplegenomes.RAST.CDS.844 or Limosilactobacillus_mucosae_MAG_02__testmultiplegenomes.RAST.CDS.846 or Limosilactobacillus_mucosae_MAG_02__testmultiplegenomes.RAST.CDS.845 or Limosilactobacillus_mucosae_MAG_02__testmultiplegenomes.RAST.CDS.843

17. monosaccharide transporting ATPase, EC 3.6.3.17
   ATP [cytosol] + H2O [cytosol] + D-Ribose [extracellular space] → H+ [cytosol] + ADP [cytosol] + Phosphate [cytosol] + D-Ribose [cytosol]
   Genes: Limosilactobacillus_mucosae_MAG_02__testmultiplegenomes.RAST.CDS.627

18. nonpolar amino acid transporting ATPase, EC 3.6.3.22
   ATP [cytosol] + H2O [cytosol] + L-Leucine [extracellular space] → H+ [cytosol] + ADP [cytosol] + Phosphate [cytosol] + L-Leucine [cytosol]
   Genes: Limosilactobacillus_mucosae_MAG_02__testmultiplegenomes.RAST.CDS.12 or Limosilactobacillus_mucosae_MAG_02__testmultiplegenomes.RAST.CDS.94 or Limosilactobacillus_mucosae_MAG_02__testmultiplegenomes.RAST.CDS.95 or Limosilactobacillus_mucosae_MAG_02__testmultiplegenomes.RAST.CDS.37 or (Limosilactobacillus_mucosae_MAG_02__testmultiplegenomes.RAST.CDS.11 or Limosilactobacillus_mucosae_MAG_02__testmultiplegenomes.RAST.CDS.1690) or (Limosilactobacillus_mucosae_MAG_02__testmultiplegenomes.RAST.CDS.93 or Limosilactobacillus_mucosae_MAG_02__testmultiplegenomes.RAST.CDS.113 or Limosilactobacillus_mucosae_MAG_02__testmultiplegenomes.RAST.CDS.39) or (Limosilactobacillus_mucosae_MAG_02__testmultiplegenomes.RAST.CDS.38 or Limosilactobacillus_mucosae_MAG_02__testmultiplegenomes.RAST.CDS.111 or Limosilactobacillus_mucosae_MAG_02__testmultiplegenomes.RAST.CDS.112) or Limosilactobacillus_mucosae_MAG_02__testmultiplegenomes.RAST.CDS.1691

19. TRANS RXNBWI 115637cemaizeexpLEU
   H+ [extracellular space] + L-Leucine [extracellular space] ⇌ H+ [cytosol] + L-Leucine [cytosol]
   Genes: unknown gene

20. nonpolar amino acid transporting ATPase, EC 3.6.3.22
   ATP [cytosol] + H2O [cytosol] + L-Valine [extracellular space] → H+ [cytosol] + ADP [cytosol] + Phosphate [cytosol] + L-Valine [cytosol]
   Genes: Limosilactobacillus_mucosae_MAG_02__testmultiplegenomes.RAST.CDS.12 or Limosilactobacillus_mucosae_MAG_02__testmultiplegenomes.RAST.CDS.94 or Limosilactobacillus_mucosae_MAG_02__testmultiplegenomes.RAST.CDS.95 or (Limosilactobacillus_mucosae_MAG_02__testmultiplegenomes.RAST.CDS.111 or Limosilactobacillus_mucosae_MAG_02__testmultiplegenomes.RAST.CDS.112 or Limosilactobacillus_mucosae_MAG_02__testmultiplegenomes.RAST.CDS.38) or Limosilactobacillus_mucosae_MAG_02__testmultiplegenomes.RAST.CDS.37 or (Limosilactobacillus_mucosae_MAG_02__testmultiplegenomes.RAST.CDS.1690 or Limosilactobacillus_mucosae_MAG_02__testmultiplegenomes.RAST.CDS.11) or Limosilactobacillus_mucosae_MAG_02__testmultiplegenomes.RAST.CDS.1691 or (Limosilactobacillus_mucosae_MAG_02__testmultiplegenomes.RAST.CDS.93 or Limosilactobacillus_mucosae_MAG_02__testmultiplegenomes.RAST.CDS.113 or Limosilactobacillus_mucosae_MAG_02__testmultiplegenomes.RAST.CDS.39)

21. TRANS RXNBWI 115637cemaizeexpVAL
   H+ [extracellular space] + L-Valine [extracellular space] ⇌ H+ [cytosol] + L-Valine [cytosol]
   Genes: unknown gene

22. nonpolar amino acid transporting ATPase, EC 3.6.3.22
   ATP [cytosol] + H2O [cytosol] + L-Isoleucine [extracellular space] → H+ [cytosol] + ADP [cytosol] + Phosphate [cytosol] + L-Isoleucine [cytosol]
   Genes: Limosilactobacillus_mucosae_MAG_02__testmultiplegenomes.RAST.CDS.12 or Limosilactobacillus_mucosae_MAG_02__testmultiplegenomes.RAST.CDS.94 or Limosilactobacillus_mucosae_MAG_02__testmultiplegenomes.RAST.CDS.95 or (Limosilactobacillus_mucosae_MAG_02__testmultiplegenomes.RAST.CDS.112 or Limosilactobacillus_mucosae_MAG_02__testmultiplegenomes.RAST.CDS.111 or Limosilactobacillus_mucosae_MAG_02__testmultiplegenomes.RAST.CDS.38) or Limosilactobacillus_mucosae_MAG_02__testmultiplegenomes.RAST.CDS.37 or (Limosilactobacillus_mucosae_MAG_02__testmultiplegenomes.RAST.CDS.11 or Limosilactobacillus_mucosae_MAG_02__testmultiplegenomes.RAST.CDS.1690) or Limosilactobacillus_mucosae_MAG_02__testmultiplegenomes.RAST.CDS.1691 or (Limosilactobacillus_mucosae_MAG_02__testmultiplegenomes.RAST.CDS.93 or Limosilactobacillus_mucosae_MAG_02__testmultiplegenomes.RAST.CDS.113 or Limosilactobacillus_mucosae_MAG_02__testmultiplegenomes.RAST.CDS.39)

23. TRANS RXNBWI 115637cemaizeexpILE
   H+ [extracellular space] + L-Isoleucine [extracellular space] ⇌ H+ [cytosol] + L-Isoleucine [cytosol]
   Genes: unknown gene

24. Glycine betaine transport via ABC system, EC 3.A.1.12.-
   ATP [cytosol] + H2O [cytosol] + Glycine betaine [extracellular space] → H+ [cytosol] + ADP [cytosol] + Phosphate [cytosol] + Glycine betaine [cytosol]
   Genes: Limosilactobacillus_mucosae_MAG_02__testmultiplegenomes.RAST.CDS.31 and Limosilactobacillus_mucosae_MAG_02__testmultiplegenomes.RAST.CDS.31

25. D methionine transport via ABC system, EC 7.4.2.j
   ATP [cytosol] + H2O [cytosol] + D-Methionine [extracellular space] → H+ [cytosol] + ADP [cytosol] + Phosphate [cytosol] + D-Methionine [cytosol]
   Genes: Limosilactobacillus_mucosae_MAG_02__testmultiplegenomes.RAST.CDS.786 and (Limosilactobacillus_mucosae_MAG_02__testmultiplegenomes.RAST.CDS.512 or Limosilactobacillus_mucosae_MAG_02__testmultiplegenomes.RAST.CDS.788)

26. Choline ABC transport
   ATP [cytosol] + H2O [cytosol] + Choline sulfate [extracellular space] → H+ [cytosol] + ADP [cytosol] + Phosphate [cytosol] + Choline sulfate [cytosol]
   Genes: Limosilactobacillus_mucosae_MAG_02__testmultiplegenomes.RAST.CDS.846

27. Crotono betaine ABC transport
   ATP [cytosol] + H2O [cytosol] + ctbt [extracellular space] → H+ [cytosol] + ADP [cytosol] + Phosphate [cytosol] + ctbt [cytosol]
   Genes: Limosilactobacillus_mucosae_MAG_02__testmultiplegenomes.RAST.CDS.31 and Limosilactobacillus_mucosae_MAG_02__testmultiplegenomes.RAST.CDS.31

28. Butyro betaine ABC transport
   ATP [cytosol] + H2O [cytosol] + butb [extracellular space] → H+ [cytosol] + ADP [cytosol] + Phosphate [cytosol] + butb [cytosol]
   Genes: Limosilactobacillus_mucosae_MAG_02__testmultiplegenomes.RAST.CDS.31 and Limosilactobacillus_mucosae_MAG_02__testmultiplegenomes.RAST.CDS.31

29. ATP phosphohydrolase ferric ion transporting, EC 3.6.3.30, 7.2.2.e
   ATP [cytosol] + H2O [cytosol] + Iron (Fe3+) [extracellular space] → H+ [cytosol] + ADP [cytosol] + Phosphate [cytosol] + Iron (Fe3+) [cytosol]
   Genes: unknown gene

30. Uracil permease, EC 2.A.40.-.-
   H+ [extracellular space] + Uracil [extracellular space] ⇌ H+ [cytosol] + Uracil [cytosol]
   Genes: Limosilactobacillus_mucosae_MAG_02__testmultiplegenomes.RAST.CDS.1302 or Limosilactobacillus_mucosae_MAG_02__testmultiplegenomes.RAST.CDS.803 or Limosilactobacillus_mucosae_MAG_02__testmultiplegenomes.RAST.CDS.803

31. TRANS RXNBWI 115572cemaizeexpHYPOXANTHINE
   H+ [extracellular space] + Hypoxanthine [extracellular space] ⇌ H+ [cytosol] + Hypoxanthine [cytosol]
   Genes: Limosilactobacillus_mucosae_MAG_02__testmultiplegenomes.RAST.CDS.71 or Limosilactobacillus_mucosae_MAG_02__testmultiplegenomes.RAST.CDS.1634

32. TRANS RXN 206ce, EC 2.A.40.-.-
   H+ [extracellular space] + Xanthine [extracellular space] ⇌ H+ [cytosol] + Xanthine [cytosol]
   Genes: Limosilactobacillus_mucosae_MAG_02__testmultiplegenomes.RAST.CDS.900

33. TRANS RXN 187ce, EC 1.A.1.-.-
   Potassium [extracellular space] ⇌ Potassium [cytosol]
   Genes: Limosilactobacillus_mucosae_MAG_02__testmultiplegenomes.RAST.CDS.506

34. ZN2t4
   H+ [extracellular space] + Potassium [extracellular space] + Zinc [cytosol] ⇌ H+ [cytosol] + Zinc [extracellular space] + Potassium [cytosol]
   Genes: Limosilactobacillus_mucosae_MAG_02__testmultiplegenomes.RAST.CDS.1317

35. cadminum transport out via antiport
   H+ [extracellular space] + Potassium [extracellular space] + Cadmium [cytosol] ⇌ H+ [cytosol] + Cadmium [extracellular space] + Potassium [cytosol]
   Genes: Limosilactobacillus_mucosae_MAG_02__testmultiplegenomes.RAST.CDS.1317

36. zinc transport via ABC system, EC 3.A.1.15.-, 7.2.2.s
   ATP [cytosol] + H2O [cytosol] + Zinc [extracellular space] → H+ [cytosol] + ADP [cytosol] + Phosphate [cytosol] + Zinc [cytosol]
   Genes: Limosilactobacillus_mucosae_MAG_02__testmultiplegenomes.RAST.CDS.1380 or Limosilactobacillus_mucosae_MAG_02__testmultiplegenomes.RAST.CDS.1382 or Limosilactobacillus_mucosae_MAG_02__testmultiplegenomes.RAST.CDS.1381

37. TRANS RXNBWI 115525cemaizeexpNA plus
   2 H+ [cytosol] + Sodium [extracellular space] ⇌ 2 H+ [extracellular space] + Sodium [cytosol]
   Genes: (Limosilactobacillus_mucosae_MAG_02__testmultiplegenomes.RAST.CDS.287 or Limosilactobacillus_mucosae_MAG_02__testmultiplegenomes.RAST.CDS.219 or Limosilactobacillus_mucosae_MAG_02__testmultiplegenomes.RAST.CDS.332 or Limosilactobacillus_mucosae_MAG_02__testmultiplegenomes.RAST.CDS.1413) or (Limosilactobacillus_mucosae_MAG_02__testmultiplegenomes.RAST.CDS.332 or Limosilactobacillus_mucosae_MAG_02__testmultiplegenomes.RAST.CDS.1413 or Limosilactobacillus_mucosae_MAG_02__testmultiplegenomes.RAST.CDS.287 or Limosilactobacillus_mucosae_MAG_02__testmultiplegenomes.RAST.CDS.219) or Limosilactobacillus_mucosae_MAG_02__testmultiplegenomes.RAST.CDS.1602 or (Limosilactobacillus_mucosae_MAG_02__testmultiplegenomes.RAST.CDS.1365 or Limosilactobacillus_mucosae_MAG_02__testmultiplegenomes.RAST.CDS.222) or Limosilactobacillus_mucosae_MAG_02__testmultiplegenomes.RAST.CDS.844 or Limosilactobacillus_mucosae_MAG_02__testmultiplegenomes.RAST.CDS.845 or Limosilactobacillus_mucosae_MAG_02__testmultiplegenomes.RAST.CDS.843 or Limosilactobacillus_mucosae_MAG_02__testmultiplegenomes.RAST.CDS.1368 or Limosilactobacillus_mucosae_MAG_02__testmultiplegenomes.RAST.CDS.373

38. TRANS RXNBWI 115637cemaizeexpL ASPARTATE
   L-Aspartate [extracellular space] + H+ [extracellular space] ⇌ H+ [cytosol] + L-Aspartate [cytosol]
   Genes: unknown gene

39. nonpolar amino acid transporting ATPase, EC 3.6.3.22
   ATP [cytosol] + H2O [cytosol] + L-Methionine [extracellular space] → H+ [cytosol] + ADP [cytosol] + Phosphate [cytosol] + L-Methionine [cytosol]
   Genes: (Limosilactobacillus_mucosae_MAG_02__testmultiplegenomes.RAST.CDS.786 and (Limosilactobacillus_mucosae_MAG_02__testmultiplegenomes.RAST.CDS.788 or Limosilactobacillus_mucosae_MAG_02__testmultiplegenomes.RAST.CDS.512)) or Limosilactobacillus_mucosae_MAG_02__testmultiplegenomes.RAST.CDS.787

40. TRANS RXNBWI 115637cemaizeexpMET
   H+ [extracellular space] + L-Methionine [extracellular space] ⇌ H+ [cytosol] + L-Methionine [cytosol]
   Genes: unknown gene

41. Biotin ABC transporter
   ATP [cytosol] + H2O [cytosol] + Biotin [extracellular space] → H+ [cytosol] + ADP [cytosol] + Phosphate [cytosol] + Biotin [cytosol]
   Genes: Limosilactobacillus_mucosae_MAG_02__testmultiplegenomes.RAST.CDS.619

42. Biotin uptake
   Biotin [extracellular space] + H+ [extracellular space] ⇌ H+ [cytosol] + Biotin [cytosol]
   Genes: unknown gene

43. D glucose transport via PEP Pyr PTS
   D-Glucose [extracellular space] + Phosphoenolpyruvate [cytosol] → Pyruvate [cytosol] + D-Glucose 6-phosphate [cytosol]
   Genes: Limosilactobacillus_mucosae_MAG_02__testmultiplegenomes.RAST.CDS.969 or Limosilactobacillus_mucosae_MAG_02__testmultiplegenomes.RAST.CDS.968

44. folate transport via proton simport
   Folate [extracellular space] + H+ [extracellular space] ⇌ H+ [cytosol] + Folate [cytosol]
   Genes: unknown gene

45. TRANS RXNBWI 115637cemaizeexpGLT
   L-Glutamate [extracellular space] + H+ [extracellular space] ⇌ H+ [cytosol] + L-Glutamate [cytosol]
   Genes: unknown gene

46. TRANS RXNBWI 115637cemaizeexpHIS
   H+ [extracellular space] + L-Histidine [extracellular space] ⇌ H+ [cytosol] + L-Histidine [cytosol]
   Genes: unknown gene

47. TRANS RXNBWI 115637cemaizeexpTHR
   H+ [extracellular space] + L-Threonine [extracellular space] ⇌ H+ [cytosol] + L-Threonine [cytosol]
   Genes: unknown gene

48. TRANS RXNBWI 115637cemaizeexpTYR, EC 2.A.3.1.-
   H+ [extracellular space] + L-Tyrosine [extracellular space] ⇌ H+ [cytosol] + L-Tyrosine [cytosol]
   Genes: unknown gene

49. TRANS RXNBWI 115637cemaizeexpARG
   L-Arginine [extracellular space] + H+ [extracellular space] ⇌ H+ [cytosol] + L-Arginine [cytosol]
   Genes: unknown gene

50. arginineornithine antiporter periplasm
   L-Arginine [extracellular space] + Ornithine [cytosol] ⇌ Ornithine [extracellular space] + L-Arginine [cytosol]
   Genes: Limosilactobacillus_mucosae_MAG_02__testmultiplegenomes.RAST.CDS.1379 or Limosilactobacillus_mucosae_MAG_02__testmultiplegenomes.RAST.CDS.464 or Limosilactobacillus_mucosae_MAG_02__testmultiplegenomes.RAST.CDS.1456

51. TRANS RXNBWI 115637cemaizeexpPHE, EC 2.A.3.1.-
   H+ [extracellular space] + L-Phenylalanine [extracellular space] ⇌ H+ [cytosol] + L-Phenylalanine [cytosol]
   Genes: unknown gene

52. TRANS RXNBWI 115637cemaizeexpSER, EC 2.A.42.-.-
   H+ [extracellular space] + L-Serine [extracellular space] ⇌ H+ [cytosol] + L-Serine [cytosol]
   Genes: Limosilactobacillus_mucosae_MAG_02__testmultiplegenomes.RAST.CDS.468 or Limosilactobacillus_mucosae_MAG_02__testmultiplegenomes.RAST.CDS.117

53. Pantothenate reversible transport via proton symport
   H+ [extracellular space] + pnto_R [extracellular space] ⇌ H+ [cytosol] + pnto_R [cytosol]
   Genes: unknown gene

54. Nicotinate transport Plasma membrane
   Nicotinate [extracellular space] ⇌ Nicotinate [cytosol]
   Genes: unknown gene

55. TRANS RXNBWI 115401cemaizeexpOH
   H2O [extracellular space] ⇌ H2O [cytosol]
   Genes: unknown gene

56. TRANS RXN 173ce
   Ammonium [extracellular space] ⇌ Ammonium [cytosol]
   Genes: Limosilactobacillus_mucosae_MAG_02__testmultiplegenomes.RAST.CDS.625

57. CO2 transporter via diffusion
   CO2 [extracellular space] ⇌ CO2 [cytosol]
   Genes: unknown gene

58. TRANS RXNAVI 26568ce
   O2 [extracellular space] → O2 [cytosol]
   Genes: unknown gene

59. acetate reversible transport via proton symport, EC 2.A.1.13.-
   H+ [cytosol] + Acetate [cytosol] → Acetate [extracellular space] + H+ [extracellular space]
   Genes: unknown gene

60. Transport of a ketoglutarate extracellular, EC 2.A.1.6.-
   2-Oxoglutarate [extracellular space] + H+ [extracellular space] ⇌ H+ [cytosol] + 2-Oxoglutarate [cytosol]
   Genes: Limosilactobacillus_mucosae_MAG_02__testmultiplegenomes.RAST.CDS.1217

61. D alanine transport via proton symport, EC 2.A.3.1.-
   D-Alanine [extracellular space] + H+ [extracellular space] ⇌ H+ [cytosol] + D-Alanine [cytosol]
   Genes: (Limosilactobacillus_mucosae_MAG_02__testmultiplegenomes.RAST.CDS.117 or Limosilactobacillus_mucosae_MAG_02__testmultiplegenomes.RAST.CDS.468) or (Limosilactobacillus_mucosae_MAG_02__testmultiplegenomes.RAST.CDS.468 or Limosilactobacillus_mucosae_MAG_02__testmultiplegenomes.RAST.CDS.117)

62. TRANS RXNBWI 115637cemaizeexpL ALPHA ALANINE
   L-Alanine [extracellular space] + H+ [extracellular space] ⇌ H+ [cytosol] + L-Alanine [cytosol]
   Genes: unknown gene

63. Transport of arabinose low affinity extracellular
   D Arabinose [extracellular space] → D Arabinose [cytosol]
   Genes: unknown gene

64. arsenobetaine transport in via ABC system
   ATP [cytosol] + H2O [cytosol] + ARSENOBETAINE C5H11AsO2 [extracellular space] → H+ [cytosol] + ADP [cytosol] + Phosphate [cytosol] + ARSENOBETAINE C5H11AsO2 [cytosol]
   Genes: Limosilactobacillus_mucosae_MAG_02__testmultiplegenomes.RAST.CDS.31 and Limosilactobacillus_mucosae_MAG_02__testmultiplegenomes.RAST.CDS.31

65. TRANS RXNBWI 115637cemaizeexpASN
   L-Asparagine [extracellular space] + H+ [extracellular space] ⇌ H+ [cytosol] + L-Asparagine [cytosol]
   Genes: unknown gene

66. calcium transport inout via proton antiporter, EC 2.A.19.-.-
   H+ [cytosol] + Calcium [extracellular space] → H+ [extracellular space] + Calcium [cytosol]
   Genes: unknown gene

67. Cadmium translocating P type ATPase, EC 3.6.3.3, 3.6.3.46, 3.A.3.-.-
   ATP [cytosol] + H2O [cytosol] + Cadmium [cytosol] → H+ [cytosol] + ADP [cytosol] + Phosphate [cytosol] + Cadmium [extracellular space]
   Genes: Limosilactobacillus_mucosae_MAG_02__testmultiplegenomes.RAST.CDS.8 or Limosilactobacillus_mucosae_MAG_02__testmultiplegenomes.RAST.CDS.1297 or Limosilactobacillus_mucosae_MAG_02__testmultiplegenomes.RAST.CDS.202 or Limosilactobacillus_mucosae_MAG_02__testmultiplegenomes.RAST.CDS.471 or Limosilactobacillus_mucosae_MAG_02__testmultiplegenomes.RAST.CDS.1103 or Limosilactobacillus_mucosae_MAG_02__testmultiplegenomes.RAST.CDS.23 or Limosilactobacillus_mucosae_MAG_02__testmultiplegenomes.RAST.CDS.1538 or Limosilactobacillus_mucosae_MAG_02__testmultiplegenomes.RAST.CDS.109

68. TRANS RXN 199ce
   Cytosine [extracellular space] + H+ [extracellular space] ⇌ H+ [cytosol] + Cytosine [cytosol]
   Genes: Limosilactobacillus_mucosae_MAG_02__testmultiplegenomes.RAST.CDS.1302

69. D galactose transport in via proton symport
   D-Galactose [extracellular space] + H+ [extracellular space] ⇌ H+ [cytosol] + D-Galactose [cytosol]
   Genes: Limosilactobacillus_mucosae_MAG_02__testmultiplegenomes.RAST.CDS.626

70. TRANS RXNBWI 115637cemaizeexpGLY, EC 2.A.3.1.-
   Glycine [extracellular space] + H+ [extracellular space] ⇌ H+ [cytosol] + Glycine [cytosol]
   Genes: Limosilactobacillus_mucosae_MAG_02__testmultiplegenomes.RAST.CDS.468 or Limosilactobacillus_mucosae_MAG_02__testmultiplegenomes.RAST.CDS.117

71. L methionine S oxide transport via ABC system
   ATP [cytosol] + H2O [cytosol] + L-Methionine Sulfoxide [extracellular space] → H+ [cytosol] + ADP [cytosol] + Phosphate [cytosol] + L-Methionine Sulfoxide [cytosol]
   Genes: Limosilactobacillus_mucosae_MAG_02__testmultiplegenomes.RAST.CDS.786 and (Limosilactobacillus_mucosae_MAG_02__testmultiplegenomes.RAST.CDS.512 or Limosilactobacillus_mucosae_MAG_02__testmultiplegenomes.RAST.CDS.788)

72. L methionine R oxide transport via ABC system
   ATP [cytosol] + H2O [cytosol] + L-methionine-R-sulfoxide [extracellular space] → H+ [cytosol] + ADP [cytosol] + Phosphate [cytosol] + L-methionine-R-sulfoxide [cytosol]
   Genes: (Limosilactobacillus_mucosae_MAG_02__testmultiplegenomes.RAST.CDS.512 or Limosilactobacillus_mucosae_MAG_02__testmultiplegenomes.RAST.CDS.788) and Limosilactobacillus_mucosae_MAG_02__testmultiplegenomes.RAST.CDS.786

73. manganese transport in via proton symport, EC 2.A.55.-.-
   H+ [extracellular space] + Manganese [extracellular space] → H+ [cytosol] + Manganese [cytosol]
   Genes: Limosilactobacillus_mucosae_MAG_02__testmultiplegenomes.RAST.CDS.50 or Limosilactobacillus_mucosae_MAG_02__testmultiplegenomes.RAST.CDS.18

74. TRANS RXNBWI 115637cemaizeexpPRO
   H+ [extracellular space] + L-Proline [extracellular space] ⇌ H+ [cytosol] + L-Proline [cytosol]
   Genes: unknown gene

75. riboflavin transport in via proton symport
   H+ [extracellular space] + Riboflavin [extracellular space] ⇌ H+ [cytosol] + Riboflavin [cytosol]
   Genes: Limosilactobacillus_mucosae_MAG_02__testmultiplegenomes.RAST.CDS.103

76. D serine transport via proton symport, EC 2.A.3.1.-
   H+ [extracellular space] + D-Serine [extracellular space] ⇌ H+ [cytosol] + D-Serine [cytosol]
   Genes: Limosilactobacillus_mucosae_MAG_02__testmultiplegenomes.RAST.CDS.468 or Limosilactobacillus_mucosae_MAG_02__testmultiplegenomes.RAST.CDS.117

77. sulfate transport in via proton symport, EC 2.A.53.-.-
   H+ [extracellular space] + Sulfate [extracellular space] → H+ [cytosol] + Sulfate [cytosol]
   Genes: unknown gene

78. spermidine transport in via proton antiport
   H+ [extracellular space] + Spermidine [cytosol] ⇌ H+ [cytosol] + Spermidine [extracellular space]
   Genes: unknown gene

79. TRANS RXNBWI 115637cemaizeexpTRP, EC 2.A.3.1.-
   H+ [extracellular space] + L-Tryptophan [extracellular space] ⇌ H+ [cytosol] + L-Tryptophan [cytosol]
   Genes: unknown gene

80. D xylose transport in via proton symport
   H+ [extracellular space] + D-Xylose [extracellular space] ⇌ H+ [cytosol] + D-Xylose [cytosol]
   Genes: (Limosilactobacillus_mucosae_MAG_02__testmultiplegenomes.RAST.CDS.914 or Limosilactobacillus_mucosae_MAG_02__testmultiplegenomes.RAST.CDS.738) or Limosilactobacillus_mucosae_MAG_02__testmultiplegenomes.RAST.CDS.437

81. allantoin transport in via proton symport
   Allantoin [extracellular space] + H+ [extracellular space] ⇌ H+ [cytosol] + Allantoin [cytosol]
   Genes: Limosilactobacillus_mucosae_MAG_02__testmultiplegenomes.RAST.CDS.1302

82. Transport of putrescine extracellular
   H+ [extracellular space] + Putrescine [extracellular space] ⇌ H+ [cytosol] + Putrescine [cytosol]
   Genes: unknown gene

83. 1 2 diacylglycerol transport via flipping periplasm to cytoplasm n C18 0
   1,2-Diacyl-sn-glycerol (dioctadecanoyl, n-C18:0) [extracellular space] → 1,2-Diacyl-sn-glycerol (dioctadecanoyl, n-C18:0) [cytosol]
   Genes: unknown gene

84. ABC 5 RXNcp, EC 3.6.3.33
   ATP [cytosol] + H2O [cytosol] + Cob(I)alamin [extracellular space] ⇌ H+ [cytosol] + ADP [cytosol] + Phosphate [cytosol] + Cob(I)alamin [cytosol]
   Genes: unknown gene

85. Chlorideproton antiport
   H+ [extracellular space] + 2 Chloride [cytosol] → H+ [cytosol] + 2 Chloride [extracellular space]
   Genes: Limosilactobacillus_mucosae_MAG_02__testmultiplegenomes.RAST.CDS.1583

86. chloride Cl 1 transport via diffusion extracellular to periplasm
   Chloride [cytosol] ⇌ Chloride [extracellular space]
   Genes: Limosilactobacillus_mucosae_MAG_02__testmultiplegenomes.RAST.CDS.1517 or Limosilactobacillus_mucosae_MAG_02__testmultiplegenomes.RAST.CDS.1517

87. cobalt Co plus 2 transport via diffusion extracellular to periplasm
   Co2+ [cytosol] ⇌ Co2+ [extracellular space]
   Genes: Limosilactobacillus_mucosae_MAG_02__testmultiplegenomes.RAST.CDS.901 or Limosilactobacillus_mucosae_MAG_02__testmultiplegenomes.RAST.CDS.244

88. GTP transport via diffusion extracellular to periplasm
   GTP [extracellular space] → GTP [cytosol]
   Genes: unknown gene

89. hydrogen transport via diffusion extracellular to periplasm
   Hydrogen [cytosol] ⇌ Hydrogen [extracellular space]
   Genes: unknown gene

90. Mercury Hg plus 2 ABC transporter periplasm
   ATP [cytosol] + H2O [cytosol] + Mercury charged 2 [cytosol] → H+ [cytosol] + ADP [cytosol] + Phosphate [cytosol] + Mercury charged 2 [extracellular space]
   Genes: Limosilactobacillus_mucosae_MAG_02__testmultiplegenomes.RAST.CDS.8 or Limosilactobacillus_mucosae_MAG_02__testmultiplegenomes.RAST.CDS.1297 or Limosilactobacillus_mucosae_MAG_02__testmultiplegenomes.RAST.CDS.1103 or Limosilactobacillus_mucosae_MAG_02__testmultiplegenomes.RAST.CDS.202 or Limosilactobacillus_mucosae_MAG_02__testmultiplegenomes.RAST.CDS.471 or Limosilactobacillus_mucosae_MAG_02__testmultiplegenomes.RAST.CDS.23 or Limosilactobacillus_mucosae_MAG_02__testmultiplegenomes.RAST.CDS.1538 or Limosilactobacillus_mucosae_MAG_02__testmultiplegenomes.RAST.CDS.109

91. TRANS RXN 24cp
   H+ [extracellular space] + Lactose [extracellular space] ⇌ H+ [cytosol] + Lactose [cytosol]
   Genes: Limosilactobacillus_mucosae_MAG_02__testmultiplegenomes.RAST.CDS.1404

92. Thiamine transporter
   H+ [extracellular space] + Thiamin [extracellular space] ⇌ H+ [cytosol] + Thiamin [cytosol]
   Genes: Limosilactobacillus_mucosae_MAG_02__testmultiplegenomes.RAST.CDS.1302

93. TRANS RXNBWI 115637cemaizeexpGLN
   L-Glutamine [extracellular space] + H+ [extracellular space] ⇌ H+ [cytosol] + L-Glutamine [cytosol]
   Genes: unknown gene

94. TRANS RXNAVI 26378cebrachyexpTTP
   DTTP [extracellular space] → DTTP [cytosol]
   Genes: unknown gene

95. TRANS RXNBWI 115637cemaizeexpCYS
   L-Cysteine [extracellular space] + H+ [extracellular space] ⇌ H+ [cytosol] + L-Cysteine [cytosol]
   Genes: unknown gene

96. S adenosylmethionine permease SAM3
   S-Adenosyl-L-methionine [extracellular space] + H+ [extracellular space] ⇌ H+ [cytosol] + S-Adenosyl-L-methionine [cytosol]
   Genes: unknown gene

97. GABA specific permease
   5-Amino-4-oxopentanoate [extracellular space] + H+ [extracellular space] → H+ [cytosol] + 5-Amino-4-oxopentanoate [cytosol]
   Genes: unknown gene

98. NADH dehydrogenase demethylmenaquinone 8 28 protons, EC 1.6.5.3
   2.8 H+ [extracellular space] + NAD+ [cytosol] + 2-Demethylmenaquinol 8 [cytosol] → 3.8 H+ [cytosol] + NADH [cytosol] + 2-Demethylmenaquinone 8 [cytosol]
   Genes: unknown gene

99. Lead Pb plus 2 ABC transporter
   ATP [cytosol] + H2O [cytosol] + Pb [cytosol] → H+ [cytosol] + ADP [cytosol] + Phosphate [cytosol] + Pb [extracellular space]
   Genes: Limosilactobacillus_mucosae_MAG_02__testmultiplegenomes.RAST.CDS.1297 or Limosilactobacillus_mucosae_MAG_02__testmultiplegenomes.RAST.CDS.8 or Limosilactobacillus_mucosae_MAG_02__testmultiplegenomes.RAST.CDS.1103 or Limosilactobacillus_mucosae_MAG_02__testmultiplegenomes.RAST.CDS.202 or Limosilactobacillus_mucosae_MAG_02__testmultiplegenomes.RAST.CDS.471 or Limosilactobacillus_mucosae_MAG_02__testmultiplegenomes.RAST.CDS.1538 or Limosilactobacillus_mucosae_MAG_02__testmultiplegenomes.RAST.CDS.23 or Limosilactobacillus_mucosae_MAG_02__testmultiplegenomes.RAST.CDS.109

100. Methane Transport
   Methane [extracellular space] ⇌ Methane [cytosol]
   Genes: unknown gene

101. Methanol diffusion
   Methanol [extracellular space] ⇌ Methanol [cytosol]
   Genes: unknown gene

102. CoA transporter
   CoA [extracellular space] → CoA [cytosol]
   Genes: unknown gene

103. Pyridoxal transport
   Pyridoxal [extracellular space] ⇌ Pyridoxal [cytosol]
   Genes: unknown gene

104. S Adenosyl L homocysteine transporter
   S-Ribosyl-L-homocysteine [cytosol] → S-Ribosyl-L-homocysteine [extracellular space]
   Genes: unknown gene

105. Na plus malate symporter
   L-Malate [extracellular space] + Sodium [extracellular space] ⇌ L-Malate [cytosol] + Sodium [cytosol]
   Genes: Limosilactobacillus_mucosae_MAG_02__testmultiplegenomes.RAST.CDS.1217

106. Maltose permease MAL31, EC 2.A.56.-.-
   H+ [cytosol] + L-Malate [cytosol] → H+ [extracellular space] + L-Malate [extracellular space]
   Genes: Limosilactobacillus_mucosae_MAG_02__testmultiplegenomes.RAST.CDS.1217

107. L lysine transport out via proton antiport reversible
   H+ [extracellular space] + L-Lysine [cytosol] → H+ [cytosol] + L-Lysine [extracellular space]
   Genes: unknown gene

108. TRANS RXN 58cp
   H+ [extracellular space] + L-Lysine [extracellular space] ⇌ H+ [cytosol] + L-Lysine [cytosol]
   Genes: Limosilactobacillus_mucosae_MAG_02__testmultiplegenomes.RAST.CDS.1307 or Limosilactobacillus_mucosae_MAG_02__testmultiplegenomes.RAST.CDS.1308 or Limosilactobacillus_mucosae_MAG_02__testmultiplegenomes.RAST.CDS.1309 or Limosilactobacillus_mucosae_MAG_02__testmultiplegenomes.RAST.CDS.1107

109. Copper transporting ATPase, EC 3.6.3.-, 3.6.3.4, 3.A.3.-.-
   ATP [cytosol] + H2O [cytosol] + Copper [cytosol] → H+ [cytosol] + ADP [cytosol] + Phosphate [cytosol] + Copper [extracellular space]
   Genes: Limosilactobacillus_mucosae_MAG_02__testmultiplegenomes.RAST.CDS.23 or Limosilactobacillus_mucosae_MAG_02__testmultiplegenomes.RAST.CDS.1538 or Limosilactobacillus_mucosae_MAG_02__testmultiplegenomes.RAST.CDS.109 or Limosilactobacillus_mucosae_MAG_02__testmultiplegenomes.RAST.CDS.8 or Limosilactobacillus_mucosae_MAG_02__testmultiplegenomes.RAST.CDS.1297 or Limosilactobacillus_mucosae_MAG_02__testmultiplegenomes.RAST.CDS.1103 or Limosilactobacillus_mucosae_MAG_02__testmultiplegenomes.RAST.CDS.471 or Limosilactobacillus_mucosae_MAG_02__testmultiplegenomes.RAST.CDS.202

110. Copper transport via ABC system
   ATP [cytosol] + H2O [cytosol] + Copper [extracellular space] → H+ [cytosol] + ADP [cytosol] + Phosphate [cytosol] + Copper [cytosol]
   Genes: Limosilactobacillus_mucosae_MAG_02__testmultiplegenomes.RAST.CDS.23 or Limosilactobacillus_mucosae_MAG_02__testmultiplegenomes.RAST.CDS.1538 or Limosilactobacillus_mucosae_MAG_02__testmultiplegenomes.RAST.CDS.109 or Limosilactobacillus_mucosae_MAG_02__testmultiplegenomes.RAST.CDS.8 or Limosilactobacillus_mucosae_MAG_02__testmultiplegenomes.RAST.CDS.1297 or Limosilactobacillus_mucosae_MAG_02__testmultiplegenomes.RAST.CDS.1103 or Limosilactobacillus_mucosae_MAG_02__testmultiplegenomes.RAST.CDS.471 or Limosilactobacillus_mucosae_MAG_02__testmultiplegenomes.RAST.CDS.202

111. formate transport in via proton symport
   Formate [extracellular space] + H+ [extracellular space] → H+ [cytosol] + Formate [cytosol]
   Genes: unknown gene

112. TRANS RXN 213ce
   Oxalate [extracellular space] + Formate [cytosol] ⇌ Formate [extracellular space] + Oxalate [cytosol]
   Genes: Limosilactobacillus_mucosae_MAG_02__testmultiplegenomes.RAST.CDS.806

113. TRANS RXN 141ce, EC 1.A.35.-.-
   Magnesium [cytosol] ⇌ Magnesium [extracellular space]
   Genes: Limosilactobacillus_mucosae_MAG_02__testmultiplegenomes.RAST.CDS.901 or Limosilactobacillus_mucosae_MAG_02__testmultiplegenomes.RAST.CDS.244

114. Mg2 plus importing ATPase, EC 3.6.3.2, 7.2.2.m
   ATP [cytosol] + H2O [cytosol] + Magnesium [extracellular space] → H+ [cytosol] + ADP [cytosol] + Phosphate [cytosol] + Magnesium [cytosol]
   Genes: unknown gene

115. cytochrome c reductase ubiquinol 2 protons
   Ubiquinol-8 [cytosol] + 2 cytcox [cytosol] → 2 H+ [extracellular space] + Ubiquinone-8 [cytosol] + 2 cytcr [cytosol]
   Genes: unknown gene

116. cytochrome c oxidase 2 protons translocated
   6 H+ [cytosol] + 0.5 O2 [cytosol] + cytcr [cytosol] → H2O [cytosol] + 4 H+ [extracellular space] + cytcox [cytosol]
   Genes: unknown gene

Subsystem: Transport